One subsystem of Alcanivorax-pacificus (paromita98/RECONSTRUCTION-OF-GENOME-SCALE-METABOLIC-MODEL), a genome-scale metabolic model of Isoalcanivorax pacificus: 3 reactions.

1. 3-oxoadipate:NAD+ oxidoreductase, EC 1.3.1.32
   H+ + NADH + Maleylacetate => NAD + 3-Oxoadipate  (cytosol)

2. 3-oxoadipate:NADP+ oxidoreductase, EC 1.3.1.32
   H+ + NADPH + Maleylacetate => NADP + 3-Oxoadipate  (cytosol)

3. maleylacetate reductase, EC 1.3.1.32
   H+ + NADH + 5-Methylmaleylacetate => NAD + 2-Methyl-3-oxoadipate  (cytosol)

Subsystem: 4-sulfocatechol degradation